Sialic Acid Metabolism in Streptococcus pyogenes MGAS10270
Subsystem of Streptococcus pyogenes MGAS10270 SEED model (ModelSEED/ProjectNotebooks), a genome-scale metabolic model of Streptococcus pyogenes MGAS10270. It holds 5 reactions and 4 genes.

reaction | equation | compartment | EC | gene rule | PMID
rxn03638: Acetyl-CoA:D-glucosamine-1-phosphate N-acetyltransferase | Acetyl-CoA + D-Glucosamine1-phosphate -> CoA + H+ + N-Acetyl-D-glucosamine1-phosphate | cytosol | 2.3.1.157 | peg.365 | -
rxn00293: UTP:N-acetyl-alpha-D-glucosamine-1-phosphate uridylyltransferase | UTP + N-Acetyl-D-glucosamine1-phosphate <-> PPi + UDP-N-acetylglucosamine | cytosol | 2.7.7.23 | peg.365 | -
rxn01506: N-Acetyl-D-glucosamine 6-phosphate 2-epimerase | N-Acetyl-D-glucosamine 6-phosphate <-> N-Acetylmannosamine 6-phosphate | cytosol | 5.1.3.9 | peg.211 | -
rxn01322: N-Acetylneuraminate pyruvate-lyase | Neu5Ac <-> Pyruvate + N-Acetyl-D-mannosamine | cytosol | 4.1.3.3 | peg.217 | -
rxn01485: D-Glucosamine 1-phosphate 1,6-phosphomutase | D-Glucosamine1-phosphate <-> D-Glucosamine phosphate | cytosol | 5.4.2.10 | peg.880 | -

Genes: peg.365, peg.211, peg.217, peg.880